Cardiolipin Biosynthesis CL(16:0/22:5(7Z,10Z,13Z,16Z,19Z)/16:0/22:5(7Z,10Z,13Z,16Z,19Z)) (SMP0027399, PW028276)

Organism: Homo sapiens
Category: Metabolic

Description:
Cardiolipin (CL) is an important component of the inner mitochondrial membrane where it constitutes about 20% of the total lipid composition. It is essential for the optimal function of numerous enzymes that are involved in mitochondrial energy metabolism. (Wikipedia) Cardiolipin biosynthesis occurs mainly in the mitochondria, but there also exists an alternative synthesis route for CDP-diacylglycerol that takes place in the endoplasmic reticulum. This second route may supplement this pathway. All membrane-localized enzymes are coloured dark green in the image. First, dihydroxyacetone phosphate (or glycerone phosphate) from glycolysis is used by the cytosolic enzyme glycerol-3-phosphate dehydrogenase [NAD(+)] to synthesize sn-glycerol 3-phosphate. Second, the mitochondrial outer membrane enzyme glycerol-3-phosphate acyltransferase esterifies an acyl-group to the sn-1 position of sn-glycerol 3-phosphate to form 1-acyl-sn-glycerol 3-phosphate (lysophosphatidic acid or LPA). Third, the enzyme 1-acyl-sn-glycerol-3-phosphate acyltransferase converts LPA into phosphatidic acid (PA or 1,2-diacyl-sn-glycerol 3-phosphate) by esterifying an acyl-group to the sn-2 position of the glycerol backbone. PA is then transferred to the inner mitochondrial membrane to continue cardiolipin synthesis. Fourth, magnesium-dependent phosphatidate cytidylyltransferase catalyzes the conversion of PA into CDP-diacylglycerol. Fifth, CDP-diacylglycerol--glycerol-3-phosphate 3-phosphatidyltransferase synthesizes phosphatidylglycerophosphate (PGP). Sixth, phosphatidylglycerophosphatase and protein-tyrosine phosphatase dephosphorylates PGP to form phosphatidylglycerol (PG). Last, cardiolipin synthase catalyzes the synthesis of cardiolipin by transferring a phosphatidyl group from a second CDP-diacylglycerol to PG. It requires a divalent metal cation cofactor.

Proteins:
Phosphatidate cytidylyltransferase 2 (CDS2, O95674); Cardiolipin synthase (CRLS1, Q9UJA2); CDP-diacylglycerol--glycerol-3-phosphate 3-phosphatidyltransferase, mitochondrial (PGS1, Q32NB8); Glycerol-3-phosphate acyltransferase 1, mitochondrial (GPAM, Q9HCL2); Glycerol-3-phosphate dehydrogenase [NAD(+)], cytoplasmic (GPD1, P21695); Phosphatidylglycerophosphatase and protein-tyrosine phosphatase 1 (PTPMT1, Q8WUK0); 1-acyl-sn-glycerol-3-phosphate acyltransferase epsilon (AGPAT5, Q9NUQ2)

Metabolites:
CDP-DG(16:0/22:5(7Z,10Z,13Z,16Z,19Z)); CL(16:0/22:5(7Z,10Z,13Z,16Z,19Z)/16:0/22:5(7Z,10Z,13Z,16Z,19Z)); Clupanodonoyl-CoA; Coenzyme A; Cytidine monophosphate; Cytidine triphosphate; Dihydroxyacetone phosphate; Glycerol 3-phosphate; Hydrogen Ion; LPA(16:0/0:0); NAD; NADH; PA(16:0/22:5(7Z,10Z,13Z,16Z,19Z)); PG(16:0/22:5(7Z,10Z,13Z,16Z,19Z)); PGP(16:0/22:5(7Z,10Z,13Z,16Z,19Z)); Palmityl-CoA; Phosphate; Pyrophosphate; Water

Reactions and transport:
1. NADH + Dihydroxyacetone phosphate + Hydrogen Ion => NAD + Glycerol 3-phosphate; catalyst: Glycerol-3-phosphate dehydrogenase [NAD(+)], cytoplasmic (GPD1)
2. Palmityl-CoA + Glycerol 3-phosphate => Coenzyme A + LPA(16:0/0:0); catalyst: Glycerol-3-phosphate acyltransferase 1, mitochondrial (GPAM)
3. Clupanodonoyl-CoA + LPA(16:0/0:0) => Coenzyme A + PA(16:0/22:5(7Z,10Z,13Z,16Z,19Z)); catalyst: 1-acyl-sn-glycerol-3-phosphate acyltransferase epsilon (AGPAT5)
4. PA(16:0/22:5(7Z,10Z,13Z,16Z,19Z)) + Cytidine triphosphate => CDP-DG(16:0/22:5(7Z,10Z,13Z,16Z,19Z)) + Pyrophosphate; catalyst: Phosphatidate cytidylyltransferase 2 (CDS2); EC 2.7.7.41
5. CDP-DG(16:0/22:5(7Z,10Z,13Z,16Z,19Z)) + Glycerol 3-phosphate => Cytidine monophosphate + PGP(16:0/22:5(7Z,10Z,13Z,16Z,19Z)); catalyst: CDP-diacylglycerol--glycerol-3-phosphate 3-phosphatidyltransferase, mitochondrial (PGS1); EC 2.7.8.5
6. Water + PGP(16:0/22:5(7Z,10Z,13Z,16Z,19Z)) => PG(16:0/22:5(7Z,10Z,13Z,16Z,19Z)) + Phosphate; catalyst: Phosphatidylglycerophosphatase and protein-tyrosine phosphatase 1 (PTPMT1)
7. PG(16:0/22:5(7Z,10Z,13Z,16Z,19Z)) + CDP-DG(16:0/22:5(7Z,10Z,13Z,16Z,19Z)) => Cytidine monophosphate + CL(16:0/22:5(7Z,10Z,13Z,16Z,19Z)/16:0/22:5(7Z,10Z,13Z,16Z,19Z)); catalyst: Cardiolipin synthase (CRLS1)

Linked pathways:
Glycolysis via Dihydroxyacetone phosphate

References:
PMID 16678169, PMID 21173190, PMID 22409430, PMID 18238778, PMID 16460752, PMID 24549054, PMID 7772607, PMID 14702039, PMID 17974005